bin_041 (David-Lee86/min-com-choc): glycerol degradation I
Organism: an organism or community that the file does not name
3 reactions and 3 genes.

- glycerol [extracellular] => glycerol [cytosol]. glycerol transport in/out via diffusion reversible, no gene assigned.
- glycerol + ATP => H+ + sn-glycerol 3-phosphate + ADP in the cytosol. ATP:glycerol 3-phosphotransferase, encoded by (bin_041_contig717_2378_2728_+) or (bin_041_contig717_1833_2339_+) or (bin_041_contig717_1244_1852_+).
- an electron-transfer quinone + sn-glycerol 3-phosphate => an electron-transfer quinol + glycerone phosphate in the cytosol. DL-glycerol 3-phosphate oxidase (misleading), no gene assigned.